v2 (pnnl/ChatGEM): Reactions with no subsystem (part 1 of 9)
Organism: an organism or community that the file does not name
1838 reactions and 1154 genes.

1. Oxalate decarboxylase, EC 4.1.1.2
   Oxalate (extracellular) => Carbon dioxide (extracellular) + Formate (extracellular)  (extracellular)
   Genes: OxDC

2. GTP cyclohydrolase I, EC 3.5.4.16
   GTP + H2O => 2-Amino-4-hydroxy-6-(erythro-1,2,3-trihydroxypropyl)-dihydropteridine triphosphate + Formate  (cytoplasm)
   Genes: 212481

3. Glycerophosphatase, alkaline phosphatase; nucleoside triphosphatase, EC 3.1.3.1
   2-Amino-4-hydroxy-6-(erythro-1,2,3-trihydroxypropyl)-dihydropteridine triphosphate + 3 H2O => 2-Amino-4-hydroxy-6-(D-erythro-1,2,3-trihydroxypropyl)-7,8-dihydropteridine + 3 Orthophosphate  (cytoplasm)
   Genes: 209506

4. Dihydroneopterin aldolase, EC 4.1.2.25
   2-Amino-4-hydroxy-6-(D-erythro-1,2,3-trihydroxypropyl)-7,8-dihydropteridine => 2-Amino-4-hydroxy-6-hydroxymethyl-7,8-dihydropteridine + Glycolaldehyde  (cytoplasm)
   Genes: 49007

5. 6-Hydroxymethyl-7,8 dihydropterin pyrophosphokinase, EC 2.7.6.3
   2-Amino-4-hydroxy-6-hydroxymethyl-7,8-dihydropteridine + ATP => 2-Amino-7,8-dihydro-4-hydroxy-6-(diphosphooxymethyl)pteridine + AMP  (cytoplasm)
   Genes: 183733

6. Dihydropteroate synthase, EC 2.5.1.15
   2-Amino-7,8-dihydro-4-hydroxy-6-(diphosphooxymethyl)pteridine + 4-Aminobenzoate => Dihydropteroate + Pyrophosphate  (cytoplasm)
   Genes: 49007

7. Dihydrofolate synthase, EC 6.3.2.12
   ATP + Dihydropteroate + L-Glutamate => ADP + 7,8-Dihydrofolate + Orthophosphate  (cytoplasm)
   Genes: 50605

8. Dihydrofolate reductase (fwd)
   7,8-Dihydrofolate + NADPH => NADP+ + Tetrahydrofolate  (cytoplasm)
   Genes: 47150

9. Tetrahydrofolylpolyglutamate synthase, EC 6.3.2.17
   ATP + L-Glutamate + Tetrahydrofolate => ADP + Orthophosphate + Tetrahydrofolyl-[Glu](n)  (cytoplasm)
   Genes: 174911 or 54580 or 122883

10. Aminomethyltransferase (2.1.2.10, 1.4.4.2 and 1.8.1.4 lumped)
   Glycine + NAD+ + Tetrahydrofolate => CO2 + 5,10-Methylenetetrahydrofolate + NADH + Ammonia  (cytoplasm)
   Genes: 210951 or 122951

11. Thymidylate synthase, EC 2.1.1.45
   dUMP + 5,10-Methylenetetrahydrofolate => 7,8-Dihydrofolate + dTMP  (cytoplasm)
   Genes: 49219

12. 5'-nucleotidase, EC 3.1.3.5
   dTMP + H2O => Thymidine + Orthophosphate  (cytoplasm)
   Genes: 128775

13. DNA-directed DNA polymerase, EC 2.7.7.7
   11.019 ATP + 0.794 dAMP + 0.826 dCMP + 0.826 dGMP + 0.794 dTMP + 7.778 H2O => 11.019 ADP + Deoxyribonucleic acid + 11.019 Orthophosphate  (cytoplasm)
   Genes: (1147632 and 1148454 and 1147633) or 1148457 or 206569 or 173303 or 213157 or 176678 or 179102 or 179788 or 184522 or 210383 or 53636

14. Artificial reaction
   61 ATP [cytoplasm] + 0.38 Cellwall (1 g dry cellwall) [cytoplasm] + 0.00244 Deoxyribonucleic acid [cytoplasm] + 61 H2O [cytoplasm] + Artificial metabolite. The metabolites found in the biomass. Measured in grams [cytoplasm] + Artificial metabolite. A group of small molecules found in the biomass [cytoplasm] + 0.263 Protein [nucleus] + 0.01814 Ribonucleic acid [cytoplasm] => 61 ADP [cytoplasm] + A. niger biomass [cytoplasm] + 61 Orthophosphate [cytoplasm]

15. dTMP kinase/thymidylate kinase (fwd)
   ATP + dTMP => ADP + dTDP  (cytoplasm)
   Genes: 56895

16. dTMP kinase/thymidylate kinase (rev)
   ADP + dTDP => ATP + dTMP  (cytoplasm)
   Genes: 56895

17. Nucleoside-diphosphate kinase (fwd)
   ATP + dTDP => ADP + dTTP  (cytoplasm)
   Genes: 212435

18. Nucleoside-diphosphate kinase (rev)
   ADP + dTTP => ATP + dTDP  (cytoplasm)
   Genes: 212435

19. Methylenetetrahydrofolate dehydrogenase (NAD+) (fwd)
   5,10-Methylenetetrahydrofolate + NAD+ => 5,10-Methenyltetrahydrofolate + NADH  (cytoplasm)
   Genes: 214561

20. Methylenetetrahydrofolate dehydrogenase (NAD+) (rev)
   5,10-Methenyltetrahydrofolate + NADH => 5,10-Methylenetetrahydrofolate + NAD+  (cytoplasm)
   Genes: 214561

21. Methylenetetrahydrofolate reductase (NADPH) (fwd)
   5,10-Methylenetetrahydrofolate + NADPH => 5-Methyltetrahydrofolate + NADP+  (cytoplasm)
   Genes: 1099711

22. Methylenetetrahydrofolate reductase (NADPH) (rev)
   5-Methyltetrahydrofolate + NADP+ => 5,10-Methylenetetrahydrofolate + NADPH  (cytoplasm)
   Genes: 1099711

23. Glycine hydroxymethyltransferase/serine hydroxymethyltransferase (rev)
   Glycine + H2O + 5,10-Methylenetetrahydrofolate => L-Serine + Tetrahydrofolate  (cytoplasm)
   Genes: 56462

24. Serine transacetylase/serine O-acetyltransferase, EC 2.3.1.30
   Acetyl coenzyme A + L-Serine => O-Acetyl-L-serine + CoA  (cytoplasm)
   Genes: 1161398

25. Cysteine synthase (cysB) (O-acetylserine sulfhydrylase) (fwd)
   O-Acetyl-L-serine + Hydrogen sulfide => Acetate + L-Cysteine  (cytoplasm)
   Genes: 1122799 or 184767 or 181861 or 193596

26. Acetyl-CoA synthase, EC 6.2.1.1
   Acetate + ATP + CoA => Acetyl coenzyme A + AMP + Pyrophosphate  (cytoplasm)
   Genes: 1146906

27. Acetyl-CoA hydrolase, EC 3.1.2.1
   Acetyl coenzyme A + H2O => Acetate + CoA  (cytoplasm)

28. Acetate kinase (fwd)
   Acetate + ATP => Acetyl phosphate + ADP  (cytoplasm)
   Genes: 1122220

29. Phosphoketolase (rev)
   Acetyl phosphate + H2O + D-Glyceraldehyde 3-phosphate => Orthophosphate + D-Xylulose 5-phosphate  (cytoplasm)
   Genes: 1185167

30. Ribulose-phosphate 3-epimerase (rev)
   D-Xylulose 5-phosphate => D-Ribulose 5-phosphate  (cytoplasm)
   Genes: 50154

31. Ribulose-phosphate 3-epimerase (fwd)
   D-Ribulose 5-phosphate => D-Xylulose 5-phosphate  (cytoplasm)
   Genes: 50154

32. Transketolase (fwd)
   D-Ribose 5-phosphate + D-Xylulose 5-phosphate => Sedoheptulose 7-phosphate + D-Glyceraldehyde 3-phosphate  (cytoplasm)
   Genes: tktA

33. Transketolase (rev)
   Sedoheptulose 7-phosphate + D-Glyceraldehyde 3-phosphate => D-Ribose 5-phosphate + D-Xylulose 5-phosphate  (cytoplasm)
   Genes: tktA

34. Ribose-phosphate pyrophosphokinase, EC 2.7.6.1
   ATP + D-Ribose 5-phosphate => AMP + 5-Phospho-alpha-D-ribose 1-diphosphate  (cytoplasm)
   Genes: 52363 or 204746 or 209842

35. ATP phosphoribosyltransferase, EC 2.4.2.17
   ATP + 5-Phospho-alpha-D-ribose 1-diphosphate => Pyrophosphate + N1-(5-Phospho-D-ribosyl)-ATP  (cytoplasm)
   Genes: 54800

36. phosphoribosyl-ATP diphosphatase, EC 3.6.1.31
   H2O + N1-(5-Phospho-D-ribosyl)-ATP => Pyrophosphate + N1-(5-Phospho-D-ribosyl)-AMP  (cytoplasm)
   Genes: 1182770

37. phosphoribosyl-AMP cyclohydrolase, EC 3.5.4.19
   H2O + N1-(5-Phospho-D-ribosyl)-AMP => 5-(5-Phospho-D-ribosylaminoformimino)-1-(5-phosphoribosyl)-imidazole-4-carboxamide  (cytoplasm)
   Genes: 1182770

38. 1-(5-phosphoribosyl)-5-[(5-phosphoribosylamino)methylideneamino]imidazole-4-carboxamide isomerase (fwd)
   5-(5-Phospho-D-ribosylaminoformimino)-1-(5-phosphoribosyl)-imidazole-4-carboxamide => N-(5'-Phospho-D-1'-ribulosylformimino)-5-amino-1-(5''-phospho-D-ribosyl)-4-imidazolecarboxamide  (cytoplasm)
   Genes: 51056

39. Glutamine amidotransferase:cyclase/imidazole glycerol phosphate synthase, EC 2.4.2.-
   L-Glutamine + N-(5'-Phospho-D-1'-ribulosylformimino)-5-amino-1-(5''-phospho-D-ribosyl)-4-imidazolecarboxamide => AICAR + D-erythro-1-(Imidazol-4-yl)glycerol 3-phosphate + L-Glutamate  (cytoplasm)
   Genes: 198031

40. 5'-phosphoribosyl-4-(N-succinocarboxamide)-5-aminoimidazole lyase (rev)
   AICAR + Fumarate => 1-(5'-Phosphoribosyl)-5-amino-4-(N-succinocarboxamide)-imidazole  (cytoplasm)
   Genes: 206692

41. 5'-phosphoribosyl-4-(N-succinocarboxamide)-5-aminoimidazole lyase (fwd)
   1-(5'-Phosphoribosyl)-5-amino-4-(N-succinocarboxamide)-imidazole => AICAR + Fumarate  (cytoplasm)
   Genes: 206692

42. 5-aminoimidazole-4-carboxamide ribonucleotide (AICAR) transformylase / IMP cyclohydrolase (fwd)
   AICAR + 10-Formyltetrahydrofolate => 1-(5'-Phosphoribosyl)-5-formamido-4-imidazolecarboxamide + Tetrahydrofolate  (cytoplasm)
   Genes: 57068

43. 5-aminoimidazole-4-carboxamide ribonucleotide (AICAR) transformylase / IMP cyclohydrolase (rev)
   1-(5'-Phosphoribosyl)-5-formamido-4-imidazolecarboxamide + Tetrahydrofolate => AICAR + 10-Formyltetrahydrofolate  (cytoplasm)
   Genes: 57068

44. 5-formyltetrahydrofolate deformylase, EC 3.5.1.10
   10-Formyltetrahydrofolate + H2O => Formate + Tetrahydrofolate  (cytoplasm)
   Genes: 196101

45. Formate oxidase, EC 1.2.1.2
   Formate + Oxygen => CO2 + Hydrogen peroxide  (cytoplasm)
   Genes: 124156

46. Formate oxidase
   Formate + Oxygen => CO2 + Hydrogen peroxide  (cytoplasm)
   Genes: 1153822 or 1210645

47. Formaldehyde dehydrogenase (rev)
   Formate + NADH => Formaldehyde + H2O + NAD+  (cytoplasm)
   Genes: 44975

48. Alcohol dehydrogenase (rev)
   Formaldehyde + NADH => Methanol + NAD+  (cytoplasm)
   Genes: adhA or 46038 or 205557 or 170152 or 206534 or 174157 or 1153588 or 190222 or 177276 or 43351 or 179042 or 195091 or 44729 or 1149680 or 42017 or 41439 or 41421 or 40925

49. Alcohol dehydrogenase (fwd)
   Methanol + NAD+ => Formaldehyde + NADH  (cytoplasm)
   Genes: adhA or 46038 or 205557 or 170152 or 206534 or 174157 or 1153588 or 190222 or 177276 or 43351 or 179042 or 195091 or 44729 or 1149680 or 42017 or 41439 or 41421 or 40925

50. Formaldehyde dehydrogenase (fwd)
   Formaldehyde + H2O + NAD+ => Formate + NADH  (cytoplasm)
   Genes: 44975

51. N-formylanthranilate deformylase (rev)
   Anthranilate + Formate => H2O + N-Formylanthranilate  (cytoplasm)
   Genes: 1168883

52. N-formylanthranilate deformylase (fwd)
   H2O + N-Formylanthranilate => Anthranilate + Formate  (cytoplasm)
   Genes: 1168883

53. anthranilate 3-monooxygenase (deaminating); Anthranilate hydroxylase, EC 1.14.13.35
   Anthranilate + NADPH + Oxygen => 2,3-Dihydroxybenzoate + NADP+ + Ammonia  (cytoplasm)
   Genes: 1102165

54. 2,3-Dihydroxybenzoate carboxylyase (dhbD); o-Pyrocatechuic acid carboxy-lyase, EC 4.1.1.46
   2,3-Dihydroxybenzoate => Catechol + CO2  (cytoplasm)
   Genes: 1157992 or 36964

55. catechol 1,2-dioxygenase, EC 1.13.11.1
   Catechol + Oxygen => cis,cis-Muconate  (cytoplasm)
   Genes: 1184538

56. muconate cycloisomerase (fwd)
   cis,cis-Muconate => Muconolactone  (cytoplasm)
   Genes: sodA

57. muconate cycloisomerase (rev)
   Muconolactone => cis,cis-Muconate  (cytoplasm)
   Genes: sodA

58. muconolactone delta-isomerase (fwd)
   Muconolactone => 3-Oxoadipate enol-lactone  (cytoplasm)
   Genes: 1226615

59. muconolactone delta-isomerase (rev)
   3-Oxoadipate enol-lactone => Muconolactone  (cytoplasm)
   Genes: 1226615

60. 3-oxoadipate enol-lactonase (fwd)
   H2O + 3-Oxoadipate enol-lactone => 3-Oxoadipate  (cytoplasm)
   Genes: 44810 or 180211

61. maleylacetate reductase (rev)
   3-Oxoadipate + NADP+ => 2-Maleylacetate + NADPH  (cytoplasm)
   Genes: 44532 or 48257

62. maleylacetate reductase (fwd)
   2-Maleylacetate + NADPH => 3-Oxoadipate + NADP+  (cytoplasm)
   Genes: 44532 or 48257

63. 3-oxoadipate enol-lactonase (rev)
   3-Oxoadipate => H2O + 3-Oxoadipate enol-lactone  (cytoplasm)
   Genes: 44810 or 180211

64. Anthranilate phosphoribosyl transferase, EC 2.4.2.18
   Anthranilate + 5-Phospho-alpha-D-ribose 1-diphosphate => N-(5-Phospho-D-ribosyl)anthranilate + Pyrophosphate  (cytoplasm)
   Genes: 1162749

65. N-(5'-phosphoribosyl)-anthranilate isomerase (trpC) (fwd)
   N-(5-Phospho-D-ribosyl)anthranilate => 1-(2-Carboxyphenylamino)-1-deoxy-D-ribulose 5-phosphate  (cytoplasm)
   Genes: trpC

66. Indoleglycerol phosphate synthase (trpC), EC 4.1.1.48
   1-(2-Carboxyphenylamino)-1-deoxy-D-ribulose 5-phosphate => CO2 + H2O + Indoleglycerol phosphate  (cytoplasm)
   Genes: trpC

67. Tryptophan synthase, EC 4.2.1.20
   Indoleglycerol phosphate + L-Serine => H2O + D-Glyceraldehyde 3-phosphate + L-Tryptophan  (cytoplasm)
   Genes: 1106063 or 43841 or 183278

68. chemical reaction
   D-Glyceraldehyde 3-phosphate => Methylglyoxal + Orthophosphate  (cytoplasm)

69. D-Lactaldehyde dehydrogenase (Methylglyoxal reductase) (MGR I) (fwd)
   Methylglyoxal + NADPH => D-Lactaldehyde + NADP+  (cytoplasm)
   Genes: 1127368 or AldA

70. D-Lactaldehyde dehydrogenase (Methylglyoxal reductase) (MGR I) (rev)
   D-Lactaldehyde + NADP+ => Methylglyoxal + NADPH  (cytoplasm)
   Genes: 1127368 or AldA

71. Lactoylglutathione lyase (glyoxylase I) (fwd)
   Methylglyoxal + Glutathione => S-D-Lactoylglutathione  (cytoplasm)
   Genes: 37996 or 38904 or 52241

72. Hydroxyacylglutathione hydrolase (glyoxylase II), EC 3.1.2.6
   H2O + S-D-Lactoylglutathione => D-Lactate + Glutathione  (cytoplasm)
   Genes: 1156430 or 214187

73. Lactaldehyde dehydrogenase (rev)
   D-Lactate + NADH => H2O + D-Lactaldehyde + NAD+  (cytoplasm)
   Genes: AldA

74. Lactaldehyde dehydrogenase (fwd)
   H2O + D-Lactaldehyde + NAD+ => D-Lactate + NADH  (cytoplasm)
   Genes: AldA

75. D-lactate dehydrogenase (fwd)
   D-Lactate + NAD+ => NADH + Pyruvate  (cytoplasm)
   Genes: 51812

76. Pyruvate carboxylase, EC 6.4.1.1
   ATP + CO2 + H2O + Pyruvate => ADP + Oxaloacetate + Orthophosphate  (cytoplasm)
   Genes: pyc

77. Phosphoenolpyruvate carboxykinase (ATP), EC 4.1.1.49
   ATP + Oxaloacetate => ADP + CO2 + Phosphoenolpyruvate  (cytoplasm)
   Genes: 1147250

78. Pyruvate kinase, EC 2.7.1.40
   ADP + Phosphoenolpyruvate => ATP + Pyruvate  (cytoplasm)
   Genes: pkiA

79. Pyruvate decarboxylase, EC 4.1.1.1
   Pyruvate => Acetaldehyde + CO2  (cytoplasm)
   Genes: 1088723 or 1131969 or 189097

80. Aldehyde dehydrogenase (NAD+), EC 1.2.1.5, 1.2.1.3
   Acetaldehyde + H2O + NAD+ => Acetate + NADH  (cytoplasm)
   Genes: AldA or 57028 or 37719 or 57243 or 187856

81. Inferred reaction from \citet{Karanth79} (rev)
   4-Hydroxybenzaldehyde + Acetate => 4-Coumarate + H2O  (cytoplasm)

82. Inferred reaction from \citet{Karanth79} (fwd)
   4-Coumarate + H2O => 4-Hydroxybenzaldehyde + Acetate  (cytoplasm)

83. 4-hydroxybenzaldehyde dehydrogenase (fwd)
   4-Hydroxybenzaldehyde + H2O + NAD+ => 4-Hydroxybenzoic acid + NADH  (cytoplasm)
   Genes: 1150129

84. 4-hydroxybenzoate 3-hydroxylase, EC 1.14.13.33
   4-Hydroxybenzoic acid + NADPH + Oxygen => H2O + NADP+ + Protocatechuate  (cytoplasm)
   Genes: 1125576 or 1143050

85. protocatechuate 3,4-dioxygenase, EC 1.13.11.3
   Oxygen + Protocatechuate => 3-Carboxy-cis,cis-muconate  (cytoplasm)
   Genes: 1122880 or 1101078

86. 3-Carboxy-cis,cis-muconate cyclase (fwd)
   3-Carboxy-cis,cis-muconate => 3-Carboxymuconolactone  (cytoplasm)
   Genes: 172633

87. 3-carboxymuconolactone decarboxylase, EC 4.1.1.44
   3-Carboxymuconolactone => CO2 + 3-Oxoadipate enol-lactone  (cytoplasm)
   Genes: 191430 or 1181450

88. 3-Carboxy-cis,cis-muconate cyclase (rev)
   3-Carboxymuconolactone => 3-Carboxy-cis,cis-muconate  (cytoplasm)
   Genes: 172633

89. 5-dehydroshikimate dehydrase (rev)
   H2O + Protocatechuate => 3-Dehydroshikimate  (cytoplasm)
   Genes: 207929

90. Quinate 5-dehydrogenase, EC 1.1.1.24
   3-Dehydroshikimate + NADH => NAD+ + Shikimate  (cytoplasm)
   Genes: 44404 or 51457

91. Shikimate kinase I, II, EC 2.7.1.71
   ATP + Shikimate => ADP + Shikimate 3-phosphate  (cytoplasm)
   Genes: 207929

92. 3-phosphoshikimate-1-carboxyvinyltransferase, EC 2.5.1.19
   Phosphoenolpyruvate + Shikimate 3-phosphate => 5-O-(1-Carboxyvinyl)-3-phosphoshikimate + Orthophosphate  (cytoplasm)
   Genes: 207929

93. Chorismate synthase, EC 4.2.3.5
   5-O-(1-Carboxyvinyl)-3-phosphoshikimate => Chorismate + Orthophosphate  (cytoplasm)
   Genes: 1039502

94. Aminodeoxychorismate synthase, EC 6.3.5.8
   Chorismate + L-Glutamine => 4-Amino-4-deoxychorismate + L-Glutamate  (cytoplasm)
   Genes: 194156

95. Aminodeoxychorismate lyase, EC 4.1.3.38
   4-Amino-4-deoxychorismate => 4-Aminobenzoate + Pyruvate  (cytoplasm)
   Genes: 194156

96. Pyruvate oxidase, EC 1.2.3.3
   Oxygen + Orthophosphate + Pyruvate => Acetyl phosphate + CO2 + Hydrogen peroxide  (cytoplasm)
   Genes: 1092679

97. Acetate kinase (rev)
   Acetyl phosphate + ADP => Acetate + ATP  (cytoplasm)
   Genes: 1122220

98. Cysteine synthase (cysB) (O-acetylserine sulfhydrylase) (rev)
   Acetate + L-Cysteine => O-Acetyl-L-serine + Hydrogen sulfide  (cytoplasm)
   Genes: 1122799 or 184767 or 181861 or 193596

99. Cysteine synthase (O-acetylhomoserine sulfhydrylase), EC 2.5.1.47
   Hydrogen sulfide + O-Acetyl-L-homoserine => Acetate + L-Homocysteine  (cytoplasm)
   Genes: 1122799 or 184767 or 181861 or 193596

100. Cystathionine gamma-synthase (rev)
   Acetate + L-Cystathionine => L-Cysteine + O-Acetyl-L-homoserine  (cytoplasm)
   Genes: 1117808 or 1095295

101. Phosphopantothenate-cysteine ligase, EC 6.3.2.5
   D-4'-Phosphopantothenate + CTP + L-Cysteine => (R)-4'-Phosphopantothenoyl-L-cysteine + CMP + Pyrophosphate  (cytoplasm)
   Genes: 37541

102. Phosphopantothenate-cysteine decarboxylase, EC 4.1.1.36
   (R)-4'-Phosphopantothenoyl-L-cysteine => Pantetheine 4'-phosphate + CO2  (cytoplasm)
   Genes: 1138152

103. Phospho-pantethiene adenylyltransferase (Bifunctional with 2.7.1.24), EC 2.7.7.3
   Pantetheine 4'-phosphate + ATP => Dephospho-CoA + Pyrophosphate  (cytoplasm)
   Genes: 1177818

104. DephosphoCoA kinase (Bifunctional with 2.7.7.3), EC 2.7.1.24
   ATP + Dephospho-CoA => ADP + CoA  (cytoplasm)
   Genes: 173077

105. Gamma-glutamylcysteine synthetase, EC 6.3.2.2
   ATP + L-Cysteine + L-Glutamate => ADP + gamma-L-Glutamyl-L-cysteine + Orthophosphate  (cytoplasm)
   Genes: 38585

106. Glutathione synthetase, EC 6.3.2.3
   ATP + gamma-L-Glutamyl-L-cysteine + Glycine => ADP + Orthophosphate + Glutathione  (cytoplasm)
   Genes: 170255 or 50166

107. Formaldehyde dehydrogenase (glutathione) (fwd)
   Formaldehyde + NAD+ + Glutathione => S-Formylglutathione + NADH  (cytoplasm)
   Genes: 173994

108. S-formylglutathione hydrolase
   S-Formylglutathione + H2O => Formate + Glutathione  (cytoplasm)
   Genes: 1174141

109. DBP synthase (rev)
   2-hydroxy-3-oxobutyl phosphate + Formate => D-Ribulose 5-phosphate  (cytoplasm)
   Genes: 1228883

110. Ribose-5-phosphate isomerase (rev)
   D-Ribulose 5-phosphate => D-Ribose 5-phosphate  (cytoplasm)
   Genes: rpiB or rpiA

111. pyridoxal 5-phosphate synthase, EC 4.3.3.6
   L-Glutamine + D-Ribose 5-phosphate + Glycerone phosphate => L-Glutamate + 3 H2O + Orthophosphate + Pyridoxal 5-phosphate  (cytoplasm)
   Genes: 1163562 and 1146422

112. Glutamate dehydrogenase, EC 1.4.1.2
   L-Glutamate + H2O + NAD+ => 2-Oxoglutarate + NADH + Ammonia  (cytoplasm)
   Genes: 37620

113. Ornithine transaminase, EC 2.6.1.13
   2-Oxoglutarate + L-Ornithine => L-Glutamate + L-Glutamate 5-semialdehyde  (cytoplasm)
   Genes: 1032669 or 48081

114. Glutamate-ammonia ligase, EC 6.3.1.2
   ATP + L-Glutamate + Ammonia => ADP + L-Glutamine + Orthophosphate  (cytoplasm)
   Genes: 49256 or 48679

115. Asparagine synthase, EC 6.3.5.4
   L-Aspartate + ATP + L-Glutamine + H2O => AMP + L-Asparagine + L-Glutamate + Pyrophosphate  (cytoplasm)
   Genes: 131513 or 57091 or 186429

116. Artifical protein synthesis reaction
   0.951 L-Alanine [cytoplasm] + 0.307 L-Arginine [cytoplasm] + 0.366 L-Asparagine [cytoplasm] + 0.644 L-Aspartate [cytoplasm] + 40.39 ATP [cytoplasm] + 0.146 L-Cysteine [cytoplasm] + 0.249 L-Glutamine [cytoplasm] + 0.38 L-Glutamate [cytoplasm] + 0.687 Glycine [cytoplasm] + 0.059 L-Histidine [cytoplasm] + 0.351 L-Isoleucine [cytoplasm] + 0.702 L-Leucine [cytoplasm] + 0.19 L-Lysine [cytoplasm] + 0.044 L-Methionine [cytoplasm] + 0.322 L-Phenylalanine [cytoplasm] + 0.322 L-Proline [cytoplasm] + 1.272 L-Serine [cytoplasm] + 1.082 L-Threonine [cytoplasm] + 0.278 L-Tryptophan [cytoplasm] + 0.395 L-Tyrosine [cytoplasm] + 0.614 L-Valine [cytoplasm] => 40.39 ADP [cytoplasm] + Glucoamylase (secreted to the medium) [extracellular] + 40.49 Orthophosphate [cytoplasm]

117. Artifical protein synthesis reaction
   0.622 L-Alanine [cytoplasm] + 0.226 L-Arginine [cytoplasm] + 0.452 L-Asparagine [cytoplasm] + 0.773 L-Aspartate [cytoplasm] + 39.37 ATP [cytoplasm] + 0.17 L-Cysteine [cytoplasm] + 0.283 L-Glutamine [cytoplasm] + 0.32 L-Glutamate [cytoplasm] + 0.754 Glycine [cytoplasm] + 0.132 L-Histidine [cytoplasm] + 0.509 L-Isoleucine [cytoplasm] + 0.716 L-Leucine [cytoplasm] + 0.189 L-Lysine [cytoplasm] + 0.151 L-Methionine [cytoplasm] + 0.264 L-Phenylalanine [cytoplasm] + 0.358 L-Proline [cytoplasm] + 1.018 L-Serine [cytoplasm] + 0.716 L-Threonine [cytoplasm] + 0.207 L-Tryptophan [cytoplasm] + 0.66 L-Tyrosine [cytoplasm] + 0.603 L-Valine [cytoplasm] => Alpha-amylase (secreted to the medium) [extracellular] + 39.37 ADP [cytoplasm] + 39.37 Orthophosphate [cytoplasm]

118. Artificial reaction
   1.033 L-Alanine [cytoplasm] + 0.413 L-Arginine [cytoplasm] + 0.209 L-Asparagine [cytoplasm] + 0.628 L-Aspartate [cytoplasm] + 39.729 ATP [cytoplasm] + 0.079 L-Cysteine [cytoplasm] + 0.3 L-Glutamine [cytoplasm] + 0.899 L-Glutamate [cytoplasm] + 0.862 Glycine [cytoplasm] + 30.489 H2O [cytoplasm] + 0.205 L-Histidine [cytoplasm] + 0.396 L-Isoleucine [cytoplasm] + 0.704 L-Leucine [cytoplasm] + 0.651 L-Lysine [cytoplasm] + 0.105 L-Methionine [cytoplasm] + 0.312 L-Phenylalanine [cytoplasm] + 0.441 L-Proline [cytoplasm] + 0.628 L-Serine [cytoplasm] + 0.503 L-Threonine [cytoplasm] + 0.126 L-Tryptophan [cytoplasm] + 0.205 L-Tyrosine [cytoplasm] + 0.536 L-Valine [cytoplasm] => 39.729 ADP [cytoplasm] + 39.729 Orthophosphate [cytoplasm] + Protein [nucleus]
   Genes: 1144826 or 1143355 or 1147842 or 1115657 or 1173061 or 52431 or 1097644 or 204505 or 1148089 or 1145709 or 1142455 or 1143425 or 1142890 or 1147946 or 1135907 or 1147492 or 1144422 or 1101547 or 1145993 or 1144167 or 1146010 or 1146717 or 1148192 or 1148073 or 1147892 or 138257 or 1143025 or 1144449 or 1144973 or 1036678 or 1144466 or 1145113 or 1143074 or 1144377 or 1143423 or 1143767 or 203246 or 1006858 or 1162522 or 1145415 or 1187127 or 1158767 or 1155581 or 1146007 or 1143652 or 1021467 or EF-2 or 1146924 or 1147949 or 1103182 or 1148239 or 1148245 or 1142507 or 1142411 or 1147192 or 1147785 or 1141544

119. Aminoacyl-tRNA synthetase (Asn)
   L-Asparagine + ATP + Aminoacyl-tRNA (Asn) => Aminoacyl-tRNA (Asn) loaded + AMP + Pyrophosphate  (cytoplasm)
   Genes: 1124441 or 1121041 or 1024201

120. Gamma-glutamyl kinase, glutamate kinase, EC 2.7.2.11
   ATP + L-Glutamate => ADP + alpha-D-Glutamyl phosphate  (cytoplasm)
   Genes: 124391

121. Aminoacyl-tRNA synthetase (Glu)
   ATP + L-Glutamate + Aminoacyl-tRNA (Glu) => Aminoacyl-tRNA (Glu) loaded + AMP + Pyrophosphate  (cytoplasm)
   Genes: 1099729 or 1184033

122. Glutamine-fructose-6-phosphate transaminase (isomerizing) (rev)
   D-Glucosamine 6-phosphate + L-Glutamate => beta-D-Fructose 6-phosphate + L-Glutamine  (cytoplasm)
   Genes: 139271 or gfaA

123. 6-phosphofructokinase (Phosphofructokinase I), EC 2.7.1.11
   ATP + beta-D-Fructose 6-phosphate => ADP + beta-D-Fructose 1,6-bisphosphate  (cytoplasm)
   Genes: pfkA

124. Fructose-2,6-bisphosphatase, EC 3.1.3.11
   beta-D-Fructose 1,6-bisphosphate + H2O => beta-D-Fructose 6-phosphate + Orthophosphate  (cytoplasm)
   Genes: 1146884

125. 6-Phosphofructo-2-kinase (Phosphofructokinase 2), EC 2.7.1.105
   ATP + beta-D-Fructose 6-phosphate => ADP + D-Fructose 2,6-bisphosphate  (cytoplasm)
   Genes: 128609 or 209963 or pfk2

126. D-Fructose-2,6-bisphosphate 2-phosphohydrolase, EC 3.1.3.46
   D-Fructose 2,6-bisphosphate + H2O => beta-D-Fructose 6-phosphate + Orthophosphate  (cytoplasm)
   Genes: 128609 or 209963 or pfk2

127. Glucose-6-phosphate isomerase (rev)
   beta-D-Fructose 6-phosphate => alpha-D-Glucose 6-phosphate  (cytoplasm)
   Genes: pgiA

128. Glucose 6-phosphate 1-dehydrogenase, EC 1.1.1.49
   alpha-D-Glucose 6-phosphate + NADP+ => D-Glucono-1,5-lactone 6-phosphate + NADPH  (cytoplasm)
   Genes: gsdA

129. 6-Phosphogluconolactonase, EC 3.1.1.31
   D-Glucono-1,5-lactone 6-phosphate + H2O => 6-Phospho-D-gluconate  (cytoplasm)
   Genes: 206051

130. Phosphogluconate dehydrogenase (decarboxylating), EC 1.1.1.44
   6-Phospho-D-gluconate + NADP+ => CO2 + NADPH + D-Ribulose 5-phosphate  (cytoplasm)
   Genes: gndA or gndB

131. DBP synthase (fwd)
   D-Ribulose 5-phosphate => 2-hydroxy-3-oxobutyl phosphate + Formate  (cytoplasm)
   Genes: 1228883

132. Lumazine synthase, EC 2.5.1.78
   2-hydroxy-3-oxobutyl phosphate + 5-amino-6-(D-ribitylamino)uracil => 6,7-dimethyl-8-(1-D-ribityl)lumazine + 2 H2O + Orthophosphate  (cytoplasm)
   Genes: 1188729

133. Riboflavin synthase, EC 2.5.1.9
   6,7-dimethyl-8-(1-D-ribityl)lumazine => 5-amino-6-(D-ribitylamino)uracil + Riboflavin  (cytoplasm)
   Genes: 1147898

134. Alkaline phosphatase, EC 3.1.3.1, 3.1.3.2
   6-Phospho-D-gluconate + H2O => D-Gluconate + Orthophosphate  (cytoplasm)
   Genes: 209506 or 42852 or 49304 or 52587 or 43568 or 51468 or 56545 or 183355 or 42861

135. Gluconokinase, EC 2.7.1.12
   ATP + D-Gluconate => ADP + 6-Phospho-D-gluconate  (cytoplasm)
   Genes: 127436

136. D-Gluconate dehydratase (fwd)
   D-Gluconate => H2O + 2-Dehydro-3-deoxy-D-gluconate  (cytoplasm)
   Genes: 1186364

137. D-Gluconate dehydratase (rev)
   H2O + 2-Dehydro-3-deoxy-D-gluconate => D-Gluconate  (cytoplasm)
   Genes: 1186364

138. 2-keto-3-deoxygluconate aldolase (fwd)
   2-Dehydro-3-deoxy-D-gluconate => D-Glyceraldehyde + Pyruvate  (cytoplasm)
   Genes: 1131927

139. Glycerol dehydrogenase (fwd)
   D-Glyceraldehyde + NADPH => Glycerol + NADP+  (cytoplasm)
   Genes: gld2

140. Alcohol oxidase, EC 1.1.3.13
   Glycerol + Oxygen => D-Glyceraldehyde + Hydrogen peroxide  (cytoplasm)
   Genes: 56311 or 42956

141. 2-keto-3-deoxygluconate aldolase (rev)
   D-Glyceraldehyde + Pyruvate => 2-Dehydro-3-deoxy-D-gluconate  (cytoplasm)
   Genes: 1131927

142. D-mannonic acid dehydratase (rev)
   H2O + 2-Dehydro-3-deoxy-D-gluconate => D-mannonic acid  (cytoplasm)
   Genes: 1186364

143. D-mannonic acid dehydratase (fwd)
   D-mannonic acid => H2O + 2-Dehydro-3-deoxy-D-gluconate  (cytoplasm)
   Genes: 1186364

144. 2-Dehydro-3-deoxy-D-galactonate aldolase (rev)
   D-Glyceraldehyde + Pyruvate => 2-Dehydro-3-deoxy-D-galactonate  (cytoplasm)

145. D-Galactonate dehydratase (rev)
   2-Dehydro-3-deoxy-D-galactonate + H2O => D-Galactonate  (cytoplasm)
   Genes: DgdB or DgdA

146. 1,4-Lactonase (gamma-Lactonase) (rev)
   D-Galactonate => D-Galactono-1,4-lactone + H2O  (cytoplasm)
   Genes: glsA

147. Galactose 1-dehydrogenase (rev)
   D-Galactono-1,4-lactone + NADH => D-Galactose + NAD+  (cytoplasm)
   Genes: 54874 or 42164

148. Galactokinase, EC 2.7.1.6
   ATP + D-Galactose => ADP + alpha-D-Galactose 1-phosphate  (cytoplasm)
   Genes: 1027508

149. galactose-1-phosphate uridylyltransferase, EC 2.7.7.12
   alpha-D-Galactose 1-phosphate + UTP => Pyrophosphate + UDP-galactose (pyranose)  (cytoplasm)
   Genes: 174413

150. Lumped reaction for biosynthesis of galactosaminogalactan
   0.065 UDPglucose + 0.754 UDP-galactose (pyranose) + 0.181 UDP-N-acetyl-D-galactosamine => Galactosaminogalactan + UDP  (cytoplasm)

151. Artificial reaction
   2.726 1,3-beta-D-Glucan + 0.389 1,4-alpha-D-Glucan + 1.623 Chitin + 0.043 Galactosaminogalactan + 0.381 Galactoglucomannan + 0.254 Nigeran (alpha-1,3-Glucose-alpha-1,4-Glucose) + 0.337 Pseudonigeran (1,3-alpha-glucan) => Cellwall (1 g dry cellwall)  (cytoplasm)

152. Lumped reaction for biosynthesis of galactoglucomannan
   0.435 GDP-mannose + 0.13 UDPglucose + 0.435 UDP-galactose (pyranose) => 0.435 GDP + Galactoglucomannan + 0.565 UDP  (cytoplasm)

153. 2-hydroxyacylsphingosine 1-beta-galactosyltransferase, EC 2.4.1.45
   Cerebrin 2 (C18 sphinganine and C18:0 fatty acid) + UDP-galactose (pyranose) => Galactosylceramide(Comp. A) + UDP  (cytoplasm)
   Genes: 45922

154. Artifical reaction
   0.5 Galactosylceramide(Comp. A) + 0.5 Galactosylceramide(Comp. B) => Galactosylceramide (Mixture between GALCERA and GALCERB)  (cytoplasm)

155. Artificial reaction
   0.000223 Myristic acid [cytoplasm] + 0.00148 Palmitate [cytoplasm] + 0.000245 Stearate [cytoplasm] + 0.001678 Octadecenoate; Oleic acid [cytoplasm] + 0.001664 Octadecadienoate; Linoleic acid [cytoplasm] + 4.7e-05 Octadecatrienoate; α-linolenic acid [cytoplasm] + 3e-05 Cerebrin 1 (Mixture of C18 and C20 phytosphingosin) [cytoplasm] + 3.1e-05 Cerebrin 2 (Mixture of C18 and C20 sphingosin) [cytoplasm] + 0.001746 Cardiolipin [mitochondria] + 0.001009 Diacylglycerol [cytoplasm] + 0.007859 Digalactosyl-diacylglycerol [cytoplasm] + 0.010038 Ergosterolester [cytoplasm] + 0.034062 Ergosterol [cytoplasm] + 2.5e-05 Galactosylceramide (Mixture between GALCERA and GALCERB) [cytoplasm] + 2.4e-05 Glucocerebroside [cytoplasm] + 2.4e-05 Glucocerebroside 2 [cytoplasm] + 0.008912 Monoacylglycerol [cytoplasm] + 0.012374 Monoglucosyloxyoctadecenoic acid [cytoplasm] + 0.030053 Monogalactosyl-diacylglycerol [cytoplasm] + 0.015312 Phosphatidylcholine [cytoplasm] + 0.034807 Phosphatidylethanolamine [cytoplasm] + 0.000359 Phosphatidylserine [cytoplasm] + 0.010083 Triacylglycerol [cytoplasm] + 5e-06 Trigalactosyldimannosylinositol-P-ceramide [cytoplasm] => Artificial metabolite. The metabolites found in the biomass. Measured in grams [cytoplasm]

156. 2-hydroxyacylsphingosine 1-beta-galactosyltransferase, EC 2.4.1.45
   Cerebrin 2 (C18 sphinganine and C18:1 fatty acid) + UDP-galactose (pyranose) => Galactosylceramide(Comp. B) + UDP  (cytoplasm)
   Genes: 45922

157. Galactosyltransferase, EC 2.4.1.-
   Di-mannosyl-inositol-P-ceramide + UDP-galactose (pyranose) => Galactosyl-Dimannosyl-inositol-P-ceramide + UDP  (cytoplasm)
   Genes: 170454

158. Galactosyltransferase, EC 2.4.1.-
   Galactosyl-Dimannosyl-inositol-P-ceramide + UDP-galactose (pyranose) => Digalactosyl-dimannosyl-inositol-P-ceramide + UDP  (cytoplasm)
   Genes: 170454

159. Galactosyltransferase, EC 2.4.1.-
   Digalactosyl-dimannosyl-inositol-P-ceramide + UDP-galactose (pyranose) => Trigalactosyldimannosylinositol-P-ceramide + UDP  (cytoplasm)
   Genes: 170454

160. UDPglucose 4-epimerase (fwd)
   UDP-galactose (pyranose) => UDPglucose  (cytoplasm)
   Genes: 56583

161. Alpha,alpha-trehalose-phosphate synthase (UDP-forming) 1 (tpsA, tpsB), EC 2.4.1.15
   alpha-D-Glucose 6-phosphate + UDPglucose => Trehalose 6-phosphate + UDP  (cytoplasm)
   Genes: tpsB or tpsC or tpsA

162. Trehalose-phosphatase, EC 3.1.3.12
   H2O + Trehalose 6-phosphate => Orthophosphate + alpha,alpha-Trehalose  (cytoplasm)
   Genes: tppA or tppB or tppC

163. Alpha,alpha-trehalase, EC 3.2.1.28
   H2O + alpha,alpha-Trehalose => 2 D-Glucose  (cytoplasm)
   Genes: treB

164. Non enzymatic reaction
   D-Glucose => 0.33 alpha-D-Glucose + 0.67 beta-D-Glucose  (cytoplasm)

165. Hexokinase, EC 2.7.1.1
   ATP + alpha-D-Glucose => ADP + alpha-D-Glucose 6-phosphate  (cytoplasm)
   Genes: hxkA or 134301

166. Glucose-6-phosphate isomerase (fwd)
   alpha-D-Glucose 6-phosphate => beta-D-Fructose 6-phosphate  (cytoplasm)
   Genes: pgiA

167. Glucose-6-phosphate isomerase (rev)
   beta-D-Fructose 6-phosphate => beta-D-Glucose 6-phosphate  (cytoplasm)
   Genes: pgiA

168. Glucose-6-phosphate isomerase (fwd)
   beta-D-Glucose 6-phosphate => beta-D-Fructose 6-phosphate  (cytoplasm)
   Genes: pgiA

169. Transketolase (rev)
   beta-D-Fructose 6-phosphate + D-Glyceraldehyde 3-phosphate => D-Erythrose 4-phosphate + D-Xylulose 5-phosphate  (cytoplasm)
   Genes: tktA

170. 3-deoxy-7-phosphoheptulonate synthase, EC 2.5.1.54
   D-Erythrose 4-phosphate + H2O + Phosphoenolpyruvate => 2-Dehydro-3-deoxy-D-arabino-heptonate 7-phosphate + Orthophosphate  (cytoplasm)
   Genes: 196476

171. Pentafunctional arom polypeptide (contains: 3-dehydroquinate synthase, 3-dehydroquinate dehydratase (3-dehydroquinase), shikimate 5-dehydrogenase, shikimate kinase, and EPSP synthase), EC 4.2.3.4
   2-Dehydro-3-deoxy-D-arabino-heptonate 7-phosphate => 3-Dehydroquinate + Orthophosphate  (cytoplasm)
   Genes: 207929

172. Catabolic 3-dehydroquinase (3-dehydroquinate dehydratase), EC 4.2.1.10
   3-Dehydroquinate => 3-Dehydroshikimate + H2O  (cytoplasm)
   Genes: 207929

173. dehydroshikimate dehydrogenase, EC 1.1.1.25
   3-Dehydroshikimate + NADPH => NADP+ + Shikimate  (cytoplasm)
   Genes: 207929

174. 5-dehydroshikimate dehydrase (fwd)
   3-Dehydroshikimate => H2O + Protocatechuate  (cytoplasm)
   Genes: 207929

175. Quinate 5-dehydrogenase (rev)
   3-Dehydroquinate + NADH => NAD+ + Quinate  (cytoplasm)
   Genes: 44404 or 51457

176. Quinate 5-dehydrogenase (fwd)
   NAD+ + Quinate => 3-Dehydroquinate + NADH  (cytoplasm)
   Genes: 44404 or 51457

177. Erythrose-4-phosphate phosphatase, EC 3.1.3.58
   D-Erythrose 4-phosphate + H2O => D-Erythrose + Orthophosphate  (cytoplasm)

178. Glycerol dehydrogenase (fwd)
   D-Erythrose + NADPH => Erythritol + NADP+  (cytoplasm)
   Genes: gld2 or 1127368

179. Artificial reaction
   0.01 D-Arabitol + 0.013 Citrate + 0.3 Erythritol + 7e-05 Fumarate + 0.46 Glycerol + 0.00039 Isocitrate + 0.00065 (S)-Malate + 0.18 D-Mannitol + 0.0017 NAD+ + 0.00018 NADH + 0.00014 NADP+ + 8e-05 NADPH + 0.00091 Succinate + 0.04 alpha,alpha-Trehalose => Artificial metabolite. A group of small molecules found in the biomass  (cytoplasm)

180. Glycerol dehydrogenase (rev)
   Erythritol + NADP+ => D-Erythrose + NADPH  (cytoplasm)
   Genes: gld2 or 1127368

181. Erythrose dehydrogenase (fwd)
   Erythritol + NAD+ => L-Erythrulose + NADH  (cytoplasm)

182. Erythrulose kinase
   ATP + L-Erythrulose => ADP + Erythrulose 1-phosphate  (cytoplasm)
   Genes: 56628

183. Ketotetrose-phosphate aldolase, EC 4.1.2.2
   Erythrulose 1-phosphate => Formaldehyde + D-Glyceraldehyde 3-phosphate  (cytoplasm)

184. Dihydroxyacetone synthase (fwd)
   Formaldehyde + D-Xylulose 5-phosphate => Glycerone; Dihydroxyacetone + D-Glyceraldehyde 3-phosphate  (cytoplasm)
   Genes: tktC or 1096818

185. Glycerone kinase, EC 2.7.1.29
   ATP + Glycerone; Dihydroxyacetone => ADP + Glycerone phosphate  (cytoplasm)
   Genes: 56628

186. Methylglyoxal synthase or non-enzymatic, EC 4.2.3.3
   Glycerone phosphate => Methylglyoxal + Orthophosphate  (cytoplasm)

187. Glycerol-3-phosphate acyltransferase, EC 2.3.1.15
   0.022 Dodecanoyl-[acyl-carrier protein] + 0.031 Tetradecanoyl-[acyl-carrier protein] + 0.022 Tetradecenoyl-[acyl-carrier protein] + 0.214 Hexadecanoyl-[acyl-carrier protein] + 0.045 Palmitoyl-[acyl-carrier protein] + 0.016 Hexadecadienoyl-[acyl-carrier protein] + 0.045 Heptadecanoic acid-[acyl-carrier protein] + 0.08 Octadecanoyl-[acyl-carrier protein] + 0.2 Octadecenoyl-[acyl-carrier protein] + 0.183 Octadecadienoyl-[acyl-carrier protein] + 0.081 Octadecatrienoic acid-[acyl-carrier protein] + 0.061 Eicosanoyl-[acyl-carrier protein] + Glycerone phosphate => Acyl-carrier protein + 1-acyl-sn-glycerone phosphate used for phosphatidylserine  (cytoplasm)
   Genes: 188006